MegaModel for ASV00008 from 14 GCFs (ModelSEED/ProjectNotebooks): Oxidative Phosphorylation
Organism: an organism or community that the file does not name
9 reactions and 13 genes.
The model file names no subsystems; reactions are grouped by the subsystem or pathway that their identifiers have in BiGG, VMH, KEGG or MetaCyc, so a group may be only a fragment of its pathway.

1. cytochrome oxidase bd (ubiquinol-8: 2 protons) (CYTBD), EC 1.10.3.14
   Ubiquinol-8 [cytosol] + 2 proton [cytosol] + 0.5 O2 [cytosol] → Ubiquinone-8 [cytosol] + Water [cytosol] + 2 proton [extracellular space]
   Genes: 575604.3.1616_19.peg or 575604.3.1617_17.peg
   MetaNetX MNXR55178

2. fumarate reductase (FRD7), EC 1.3.99.1
   Fumarate + Ubiquinol-8 → Ubiquinone-8 + Succinate  (cytosol)

3. hydrogenase (ubiquinone-8: 2 protons) (HYD1), EC 1.12.99.6
   Hydrogen [cytosol] + 2 proton [cytosol] + Ubiquinone-8 [cytosol] → 2 proton [extracellular space] + Ubiquinol-8 [cytosol]
   Genes: (WP_003653156.1 or HMPREF5175_RS08125) and unknown genes
   MetaNetX MNXR69266

4. D-lactate dehydrogenase (LDH_D2), EC 1.1.2.4
   D-lactate + Ubiquinone-8 → Pyruvate + Ubiquinol-8  (cytosol)
   Genes: HMPREF5175_RS07585
   MetaNetX MNXR69308

5. L-Lactate dehydrogenase (ubiquinone) (L_LACD2), EC 1.1.2.3
   L-lactate + Ubiquinone-8 → Pyruvate + Ubiquinol-8  (cytosol)
   Genes: HMPREF5175_RS07995 or WP_003649482.1 or WP_003653787.1 or WP_035424715.1 or HMPREF5175_RS01445 or HMPREF5175_RS05265 or HMPREF5175_RS06430
   MetaNetX MNXR55668

6. L-Lactate dehydrogenase (menaquinone) (L_LACD3), EC 1.1.2.3
   L-lactate + Menaquinone 8 → Menaquinol 8 + Pyruvate  (cytosol)
   Genes: HMPREF5175_RS07995 or WP_003649482.1 or HMPREF5175_RS05265 or WP_035424715.1 or HMPREF5175_RS01445 or HMPREF5175_RS06430 or WP_003653787.1
   MetaNetX MNXR69304

7. NADH dehydrogenase (menaquinone-8 & 0 protons) (NADH10), EC 1.6.5.3
   proton + Menaquinone 8 + Nicotinamide adenine dinucleotide - reduced → Menaquinol 8 + Nicotinamide adenine dinucleotide  (cytosol)
   Genes: HMPREF5175_RS02575
   MetaNetX MNXR83428

8. NADH dehydrogenase (ubiquinone-8 ) (NADH5), EC 1.6.5.3
   proton + Nicotinamide adenine dinucleotide - reduced + Ubiquinone-8 → Nicotinamide adenine dinucleotide + Ubiquinol-8  (cytosol)
   Genes: HMPREF5175_RS02575
   MetaNetX MNXR83430

9. NADH dehydrogenase (demethylmenaquinone-8 & 0 protons) (NADH9), EC 1.6.5.3
   2-Demethylmenaquinone 8 + proton + Nicotinamide adenine dinucleotide - reduced → 2-Demethylmenaquinol 8 + Nicotinamide adenine dinucleotide  (cytosol)
   Genes: HMPREF5175_RS02575
   MetaNetX MNXR26765

Genes: 575604.3.1616_19.peg, 575604.3.1617_17.peg, WP_003653156.1, HMPREF5175_RS08125, HMPREF5175_RS07585, HMPREF5175_RS07995, WP_003649482.1, WP_003653787.1, WP_035424715.1, HMPREF5175_RS01445, HMPREF5175_RS05265, HMPREF5175_RS06430, HMPREF5175_RS02575